CDP-diacylglycerol biosynthesis III in Lactobacillus johnsonii ATCC 33200
Subsystem of Generated by homology with MetaCyc database (JunGeng/Microbiota-D3), a genome-scale metabolic model of Lactobacillus johnsonii ATCC 33200. It holds 5 reactions and 5 genes.

1. glycerol-3-phosphate dehydrogenase (GLYC3PDEHYDROGBIOSYN-RXN), EC 1.1.1.94
   glycerone phosphate + NADH-P-OR-NOP + H+ => sn-glycerol 3-phosphate + NAD(P)+  (system)
   Genes: WP_004893895.1

2. acyl phosphate:glycerol-3-phosphate acyltransferase (RXN-9591)
   Acyl-Phosphates + sn-glycerol 3-phosphate => ACYL-SN-GLYCEROL-3P + phosphate  (system)
   Genes: WP_004894815.1

3. 1-acylglycerol-3-phosphate acyltransferase;lysophosphatidate acyltransferase;acyl-[acp]:1-acyl-sn-glycerol-3-phosphate 2-O-acyltransferase;1-acyl-sn-gylcerol-3-phosphate acyl transferase (1-ACYLGLYCEROL-3-P-ACYLTRANSFER-RXN), EC 2.3.1.51
   Acyl-[acyl-carrier protein] + ACYL-SN-GLYCEROL-3P => Acyl carrier protein + 1-acyl-2-hexadecenoyl-sn-glycero-3-phosphate  (system)
   Genes: WP_004895272.1

4. phosphate acyltransferase (RXN-9590)
   Acyl-[acyl-carrier protein] + phosphate <=> Acyl carrier protein + Acyl-Phosphates  (system)
   Genes: WP_004895328.1

5. phosphatidate cytidylyltransferase;CTP:phosphatidate cytidyltransferase;CDP-diacylglycerol synthase (CDPDIGLYSYN-RXN), EC 2.7.7.41
   CTP + 1-acyl-2-hexadecenoyl-sn-glycero-3-phosphate + H+ => CDP-DAG + diphosphate  (system)
   Genes: WP_004895265.1